One subsystem of HS_578T (SysBioChalmers/EnzymeConstrained_humanModels), a genome-scale metabolic model of Homo sapiens: 1733 reactions and 340 genes (part 6 of 9).

897. HMR_7687
   3 hydroxide [extracellular] + thiamin-PPP [cytosol] → 3 hydroxide [cytosol] + thiamin-PPP [extracellular]
   Genes: SLC19A1
   Evidence: PMID 9602167

898. Hydroxyprogesterone Transport, Antiport
   20alpha-hydroxy-4-pregnen-3-one [extracellular] + hydroxide [cytosol] ⇌ 20alpha-hydroxy-4-pregnen-3-one [cytosol] + hydroxide [extracellular]
   Genes: SLC19A1
   Evidence: PMID 17687501

899. Transport by Rfc into Extracellular Space
   hydroxide [cytosol] + 5,10-methylene-THF [extracellular] ⇌ 5,10-methylene-THF [cytosol] + hydroxide [extracellular]
   Genes: SLC19A1
   Evidence: PMID 12852262

900. Transport by ABCa11 into Extracellular Space
   5,10-methylene-THF [cytosol] + ATP [cytosol] + H2O [cytosol] → ADP [cytosol] + H+ [cytosol] + Pi [cytosol] + 5,10-methylene-THF [extracellular]
   Genes: ABCC2 or ABCC1 or ABCC5 or ABCC4
   Evidence: PMID 21568705

901. Transport by Pcet into Extracellular Space
   H+ [extracellular] + 5,10-methylene-THF [extracellular] → 5,10-methylene-THF [cytosol] + H+ [cytosol]
   Genes: SLC46A1
   Evidence: PMID 24653705, 23609145

902. Thiamine Monophosphate Transport in via Anion Antiport
   H2O [cytosol] + thiamin-P [extracellular] ⇌ H2O [extracellular] + thiamin-P [cytosol]
   Genes: SLC19A1
   Evidence: PMID 10542220, 14770311

903. Tetrahydrofolate Transport via Anion Antiport
   H2O [cytosol] + THF [extracellular] ⇌ H2O [extracellular] + THF [cytosol]
   Genes: SLC19A1
   Evidence: PMID 11375437, 14770311

904. HMR_9601
   beta-alanine [extracellular] + chloride [extracellular] + 2 Na+ [extracellular] → beta-alanine [cytosol] + chloride [cytosol] + 2 Na+ [cytosol]
   Genes: SLC6A6 or SLC6A9

905. Chloride Transport via Hydroxide Antiport (2:1), EC 2.7.3.2
   2 chloride [extracellular] + H2O [cytosol] → 2 chloride [cytosol] + H2O [extracellular]
   Genes: SLC26A6
   Evidence: PMID 12759755

906. Neurotransmitter:Sodium Symporter (Nss) Tcdb:2.A.22.3.3, EC 2.3.1.86
   chloride [extracellular] + Na+ [extracellular] + taurine [extracellular] → chloride [cytosol] + Na+ [cytosol] + taurine [cytosol]
   Genes: SLC6A6
   Evidence: PMID 12719981

907. HMR_8943, EC 6.2.1.-
   arachidonate [extracellular] + Na+ [extracellular] → arachidonate [cytosol] + Na+ [cytosol]
   Genes: SLC27A1 or SLC27A3 or SLC27A4

908. Arachidonate (N-C18:1) Transport by FATP
   arachidonate [extracellular] + ATP [cytosol] + CoA [cytosol] → AMP [cytosol] + arachidonyl-CoA [cytosol] + PPi [cytosol]
   Genes: SLC27A1 or SLC27A4

909. HMR_3014
   arachidonyl-CoA [cytosol] + ATP [cytosol] + H2O [cytosol] → ADP [cytosol] + arachidonyl-CoA [peroxisome] + H+ [cytosol] + Pi [cytosol]
   Genes: IDH3G or PDZD4 or ABCD1 or SLC6A8 or SSR4 or BCAP31 or PLXNB3 or L1CAM
   Evidence: PMID 18619829

910. HMR_0312
   behenic acid [extracellular] → behenic acid [cytosol]
   Genes: FABP3 or SLC27A1 or SLC27A3 or FABP5 or SLC27A4

911. HMR 0317
   ATP [cytosol] + behenic acid [cytosol] + H2O [cytosol] → ADP [cytosol] + behenic acid [extracellular] + H+ [cytosol] + Pi [cytosol]
   Genes: ABCA1

912. HMR_0340
   cerotic acid [extracellular] → cerotic acid [cytosol]
   Genes: FABP3 or SLC27A1 or SLC27A3 or FABP5 or SLC27A4

913. HMR 0343
   ATP [cytosol] + cerotic acid [cytosol] + H2O [cytosol] → ADP [cytosol] + cerotic acid [extracellular] + H+ [cytosol] + Pi [cytosol]
   Genes: ABCA1

914. HMR 0322
   cis-cetoleic acid [extracellular] → cis-cetoleic acid [cytosol]
   Genes: FABP3 or SLC27A1 or SLC27A3 or FABP5 or SLC27A4

915. HMR 0325
   ATP [cytosol] + cis-cetoleic acid [cytosol] + H2O [cytosol] → ADP [cytosol] + cis-cetoleic acid [extracellular] + H+ [cytosol] + Pi [cytosol]
   Genes: ABCA1

916. HMR_0318
   cis-erucic acid [extracellular] → cis-erucic acid [cytosol]
   Genes: FABP3 or SLC27A1 or SLC27A3 or FABP5 or SLC27A4

917. HMR 0321
   ATP [cytosol] + cis-erucic acid [cytosol] + H2O [cytosol] → ADP [cytosol] + cis-erucic acid [extracellular] + H+ [cytosol] + Pi [cytosol]
   Genes: ABCA1

918. HMR 0292
   cis-gondoic acid [extracellular] → cis-gondoic acid [cytosol]
   Genes: FABP3 or SLC27A1 or SLC27A3 or FABP5 or SLC27A4

919. HMR_0295
   ATP [cytosol] + cis-gondoic acid [cytosol] + H2O [cytosol] → ADP [cytosol] + cis-gondoic acid [extracellular] + H+ [cytosol] + Pi [cytosol]
   Genes: ABCA1

920. Transport of 11-Cis-Eicosenoate, Active
   ATP [cytosol] + cis-gondoic acid [extracellular] + H2O [cytosol] → ADP [cytosol] + cis-gondoic acid [cytosol] + H+ [cytosol] + Pi [cytosol]
   Genes: SLC27A5 or SLC27A1 or SLC27A3 or SLC27A4
   Evidence: PMID 16868315, 17901542, 17495600

921. HMR_0258
   cis-vaccenic acid [extracellular] → cis-vaccenic acid [cytosol]
   Genes: FABP3 or SLC27A1 or SLC27A3 or FABP5 or SLC27A4

922. HMR 0261
   ATP [cytosol] + cis-vaccenic acid [cytosol] + H2O [cytosol] → ADP [cytosol] + cis-vaccenic acid [extracellular] + H+ [cytosol] + Pi [cytosol]
   Genes: ABCA1

923. HMR_0376
   DHA [extracellular] → DHA [cytosol]
   Genes: FABP3 or SLC27A1 or SLC27A3 or FABP5 or SLC27A4

924. HMR_0379
   ATP [cytosol] + DHA [cytosol] + H2O [cytosol] → ADP [cytosol] + DHA [extracellular] + H+ [cytosol] + Pi [cytosol]
   Genes: ABCA1

925. HMR_8945, EC 6.2.1.-
   DHA [extracellular] + Na+ [extracellular] → DHA [cytosol] + Na+ [cytosol]
   Genes: SLC27A1 or SLC27A3 or SLC27A4

926. HMR_0404
   dihomo-gamma-linolenate [extracellular] → dihomo-gamma-linolenate [cytosol]
   Genes: FABP3 or SLC27A1 or SLC27A3 or FABP5 or SLC27A4
   Evidence: PMID 12856180, 12883891, 11023036, 1554704, 18021224, 4553030, 793184, 8725559, 8781017, 12739169

927. HMR_0407
   ATP [cytosol] + dihomo-gamma-linolenate [cytosol] + H2O [cytosol] → ADP [cytosol] + dihomo-gamma-linolenate [extracellular] + H+ [cytosol] + Pi [cytosol]
   Genes: ABCA1
   Evidence: PMID 16858612

928. HMR_0364
   DPA [extracellular] → DPA [cytosol]
   Genes: FABP3 or SLC27A1 or SLC27A3 or FABP5 or SLC27A4

929. HMR 0367
   ATP [cytosol] + DPA [cytosol] + H2O [cytosol] → ADP [cytosol] + DPA [extracellular] + H+ [cytosol] + Pi [cytosol]
   Genes: ABCA1

930. HMR_0282
   eicosanoate [extracellular] → eicosanoate [cytosol]
   Genes: FABP3 or SLC27A1 or SLC27A3 or FABP5 or SLC27A4

931. HMR 0287
   ATP [cytosol] + eicosanoate [cytosol] + H2O [cytosol] → ADP [cytosol] + eicosanoate [extracellular] + H+ [cytosol] + Pi [cytosol]
   Genes: ABCA1

932. HMR_8942, EC 6.2.1.-
   eicosanoate [extracellular] + Na+ [extracellular] → eicosanoate [cytosol] + Na+ [cytosol]
   Genes: SLC27A1 or SLC27A3 or SLC27A4

933. HMR_0266
   elaidate [extracellular] → elaidate [cytosol]
   Genes: FABP3 or SLC27A1 or SLC27A3 or FABP5 or SLC27A4
   Evidence: PMID 12856180, 12883891, 11023036, 1554704, 18021224, 4553030, 793184, 8725559, 8781017, 12739169

934. HMR_0269
   ATP [cytosol] + elaidate [cytosol] + H2O [cytosol] → ADP [cytosol] + elaidate [extracellular] + H+ [cytosol] + Pi [cytosol]
   Genes: ABCA1
   Evidence: PMID 16858612

935. HMR_0360
   EPA [extracellular] → EPA [cytosol]
   Genes: FABP3 or SLC27A1 or SLC27A3 or FABP5 or SLC27A4

936. HMR 0363
   ATP [cytosol] + EPA [cytosol] + H2O [cytosol] → ADP [cytosol] + EPA [extracellular] + H+ [cytosol] + Pi [cytosol]
   Genes: ABCA1

937. HMR_2575
   EPA [cytosol] ⇌ EPA [peroxisome]

938. HMR_2564
   EPA [cytosol] ⇌ EPA [nucleus]

939. Prostaglandin-Endoperoxide Synthase, EC 1.14.99.1
   EPA + H+ + NADPH + O2 → (18R)-HEPE + H2O + NADP+  (cytosol)
   Genes: PTGS2

940. Transport (ATP-Dependent) into Extracellular Space, EC 3.6.3.44
   (18R)-HEPE [cytosol] + ATP [cytosol] + H2O [cytosol] → ADP [cytosol] + H+ [cytosol] + Pi [cytosol] + (18R)-HEPE [extracellular]
   Genes: ABCC1 or ABCC4
   Evidence: PMID 18353444, 23945567

941. HMR_0400
   gamma-linolenate [extracellular] → gamma-linolenate [cytosol]
   Genes: FABP3 or SLC27A1 or SLC27A3 or FABP5 or SLC27A4
   Evidence: PMID 12883891, 12856180, 11023036, 1554704, 18021224, 4553030, 793184, 8725559, 8781017, 12739169

942. HMR_0403
   ATP [cytosol] + gamma-linolenate [cytosol] + H2O [cytosol] → ADP [cytosol] + gamma-linolenate [extracellular] + H+ [cytosol] + Pi [cytosol]
   Genes: ABCA1
   Evidence: PMID 16858612

943. HMR 0308
   henicosanoic acid [extracellular] → henicosanoic acid [cytosol]
   Genes: FABP3 or SLC27A1 or SLC27A3 or FABP5 or SLC27A4

944. HMR 0311
   ATP [cytosol] + H2O [cytosol] + henicosanoic acid [cytosol] → ADP [cytosol] + H+ [cytosol] + henicosanoic acid [extracellular] + Pi [cytosol]
   Genes: ABCA1

945. HMR_0187
   lauric acid [extracellular] → lauric acid [cytosol]
   Genes: FABP3 or SLC27A1 or SLC27A3 or FABP5 or SLC27A4
   Evidence: PMID 12856180, 12883891, 11023036, 1554704, 18021224, 4553030, 793184, 8725559, 8781017, 12739169

946. HMR_0190
   ATP [cytosol] + H2O [cytosol] + lauric acid [cytosol] → ADP [cytosol] + H+ [cytosol] + lauric acid [extracellular] + Pi [cytosol]
   Genes: CA12 or CA9 or NAE1 or ABCA1 or AP1G1 or CA5B or CA8
   Evidence: PMID 16858612

947. HMR_0330
   lignocerate [extracellular] → lignocerate [cytosol]
   Genes: FABP3 or SLC27A1 or SLC27A3 or FABP5 or SLC27A4
   Evidence: PMID 12856180, 12883891, 11023036, 1554704, 18021224, 4553030, 793184, 8725559, 8781017, 12739169

948. HMR_0335
   ATP [cytosol] + H2O [cytosol] + lignocerate [cytosol] → ADP [cytosol] + H+ [cytosol] + lignocerate [extracellular] + Pi [cytosol]
   Genes: ABCA1
   Evidence: PMID 16858612

949. HMR_8946, EC 6.2.1.-
   lignocerate [extracellular] + Na+ [extracellular] → lignocerate [cytosol] + Na+ [cytosol]
   Genes: SLC27A1 or SLC27A3 or SLC27A4

950. Lignocerate Transport by FATP
   ATP [cytosol] + CoA [cytosol] + lignocerate [extracellular] → AMP [cytosol] + PPi [cytosol] + tetracosanoyl-CoA [cytosol]
   Genes: SLC27A1

951. HMR_3019
   tetracosanoyl-CoA [cytosol] ⇌ tetracosanoyl-CoA [peroxisome]
   Genes: ABCD1

952. HMR 0019
   cholesterol-ester pool [extracellular] → cholesterol-ester pool [lysosome]
   Genes: SCARB1

953. HMR 0164
   valeric acid [extracellular] ⇌ valeric acid [cytosol]
   Genes: FABP3 or SLC27A1 or SLC27A3 or FABP5 or SLC27A4

954. HMR 0167
   hexanoic acid [extracellular] ⇌ hexanoic acid [cytosol]
   Genes: FABP3 or SLC27A1 or SLC27A3 or FABP5 or SLC27A4

955. HMR 0170
   heptylic acid [extracellular] ⇌ heptylic acid [cytosol]
   Genes: FABP3 or SLC27A1 or SLC27A3 or FABP5 or SLC27A4

956. HMR_0173
   octanoic acid [extracellular] ⇌ octanoic acid [cytosol]
   Genes: FABP3 or SLC27A1 or SLC27A3 or FABP5 or SLC27A4

957. HMR 0176
   nonanoic acid [extracellular] ⇌ nonanoic acid [cytosol]
   Genes: FABP3 or SLC27A1 or SLC27A3 or FABP5 or SLC27A4

958. HMR 0183
   undecylic acid [extracellular] ⇌ undecylic acid [cytosol]
   Genes: FABP3 or SLC27A1 or SLC27A3 or FABP5 or SLC27A4

959. HMR_0440
   phytanic acid [extracellular] → phytanic acid [cytosol]

960. HMR 3478
   phytanic acid [cytosol] → phytanic acid [peroxisome]

961. HMR 0770
   glucosylceramide pool [cytosol] ⇌ glucosylceramide pool [extracellular]
   Genes: GLTP

962. HMR_1082
   leukotriene C4 [cytosol] → leukotriene C4 [extracellular]
   Genes: ABCC1
   Evidence: PMID 2753893, 10064732

963. HMR_3858
   D-lactate [extracellular] + H+ [extracellular] → D-lactate [cytosol] + H+ [cytosol]
   Genes: SLC16A7 or SLC16A3 or SLC16A1 or SLC16A4

964. HMR_8513
   D-lactate [cytosol] + H+ [cytosol] ⇌ D-lactate [mitochondria] + H+ [mitochondria]
   Genes: SLC16A1

965. HMR_3959
   O2- [cytosol] ⇌ O2- [extracellular]

966. HMR_4321
   fructose [cytosol] ⇌ fructose [extracellular]
   Genes: SLC2A11 or SLC2A8 or SLC2A5
   Evidence: PMID 12750891

967. HMR_4721
   Na+ [extracellular] + pantothenate [extracellular] → Na+ [cytosol] + pantothenate [cytosol]
   Genes: SLC5A6
   Evidence: PMID 10334869, 12603856, 17024033, 9516450

968. HMR_4858
   galactose [cytosol] ⇌ galactose [extracellular]
   Genes: SLC2A1 or SLC2A8 or SLC2A10
   Evidence: PMID 11780753, 11882499, 12750891, 16669350, 1701966, 3399500

969. HMR_4896
   O2 [cytosol] ⇌ O2 [extracellular]

970. HMR_4911
   3 Na+ [extracellular] + 2 Pi [extracellular] → 3 Na+ [cytosol] + 2 Pi [cytosol]
   Genes: SLC20A1 or SLC20A2

971. HMR_4912
   2 Na+ [extracellular] + Pi [extracellular] → 2 Na+ [cytosol] + Pi [cytosol]
   Genes: SLC20A1 or SLC20A2

972. HMR_4919
   CO2 [cytosol] ⇌ CO2 [extracellular]
   Evidence: PMID 3888072, 911815

973. HMR_4947
   UTP [cytosol] ⇌ UTP [extracellular]
   Evidence: PMID 179827, 9305892

974. HMR_4954
   choline [cytosol] ⇌ choline [extracellular]
   Genes: SLC44A1 or SLC44A2 or SLC44A3 or SLC22A5
   Evidence: PMID 16636297, 18632827, 8707261

975. HMR_4993
   pyridoxine [cytosol] ⇌ pyridoxine [extracellular]
   Evidence: PMID 14977409

976. HMR_4996
   glucosamine [extracellular] → glucosamine [cytosol]
   Genes: SLC2A1
   Evidence: PMID 12750891

977. HMR_5000
   ethanol [cytosol] ⇌ ethanol [extracellular]

978. HMR_5003
   cytidine [cytosol] ⇌ cytidine [extracellular]
   Genes: SLC29A1
   Evidence: PMID 12838422, 12006583, 14747464, 16595656, 17187757, 17279066, 7479738

979. HMR_5008
   deoxyuridine [cytosol] ⇌ deoxyuridine [extracellular]
   Genes: SLC29A1
   Evidence: PMID 12838422, 12006583, 14747464, 16595656, 17187757, 17279066, 7479738

980. HMR_5010
   pyridoxamine [cytosol] ⇌ pyridoxamine [extracellular]
   Evidence: PMID 14977409

981. HMR_5021
   ascorbate [extracellular] + Na+ [extracellular] → ascorbate [cytosol] + Na+ [cytosol]
   Genes: SLC23A2
   Evidence: PMID 14977409

982. HMR_5029
   glucose [cytosol] ⇌ glucose [extracellular]
   Genes: SLC2A1 or SLC2A11 or SLC2A8 or SLC2A5 or SLC2A12 or SLC2A6 or SLC2A10
   Evidence: PMID 11780753, 11780754, 11882499, 16314530, 16669350, 9770484

983. HMR_5034
   thymidine [cytosol] ⇌ thymidine [extracellular]
   Genes: SLC29A1
   Evidence: PMID 12838422, 12006583, 14747464, 16595656, 17187757, 17279066, 7479738

984. HMR_5035
   uridine [cytosol] ⇌ uridine [extracellular]
   Genes: SLC29A1
   Evidence: PMID 12838422, 12006583, 14747464, 16595656, 17187757, 17279066, 7479738

985. HMR_5237
   LDL remnant [extracellular] → LDL remnant [lysosome]

986. HMR_5246
   chylomicron remnant [extracellular] → chylomicron remnant [lysosome]
   Genes: LDLR

987. HMR_5296
   methanol [cytosol] ⇌ methanol [extracellular]

988. HMR_5303
   ATP [cytosol] ⇌ ATP [extracellular]
   Evidence: PMID 10913128, 11147574, 11557556, 12269403, 14613890, 15210701, 15958381, 17124168, 179827, 18697206, 3031070, 3244197, 9305892

989. HMR_5328
   aspartate [extracellular] + Na+ [extracellular] → aspartate [cytosol] + Na+ [cytosol]
   Genes: SLC1A3 or SLC1A1 or SLC25A20
   Evidence: PMID 10823827

990. HMR_5413
   H+ [extracellular] + Pi [extracellular] → H+ [cytosol] + Pi [cytosol]
   Genes: SLC20A1 or SLC20A2

991. HMR_5430
   H+ [cytosol] + Na+ [extracellular] → H+ [extracellular] + Na+ [cytosol]
   Genes: SLC9A3 or SLC9A1 or SLC9A5 or SLC9A9

992. HMR_5443
   ATP [cytosol] + glutathionyl-leukotriene C4 [cytosol] + H2O [cytosol] → ADP [cytosol] + glutathionyl-leukotriene C4 [extracellular] + H+ [cytosol] + Pi [cytosol]
   Genes: ABCC5

993. HMR_5444
   ATP [cytosol] + H2O [cytosol] + S-glutathionyl-2-4-dinitrobenzene [cytosol] → ADP [cytosol] + H+ [cytosol] + Pi [cytosol] + S-glutathionyl-2-4-dinitrobenzene [extracellular]
   Genes: ABCC5

994. HMR_5445
   ATP [cytosol] + H2O [cytosol] + S-glutathionyl-ethacrynic acid [cytosol] → ADP [cytosol] + H+ [cytosol] + Pi [cytosol] + S-glutathionyl-ethacrynic acid [extracellular]
   Genes: ABCC5

995. HMR_5446
   ATP [cytosol] + H2O [cytosol] + urate [cytosol] → ADP [cytosol] + H+ [cytosol] + Pi [cytosol] + urate [extracellular]
   Genes: ABCC4
   Evidence: PMID 16586096

996. HMR_5447
   aspartate [extracellular] + H+ [extracellular] + K+ [cytosol] + 3 Na+ [extracellular] → aspartate [cytosol] + H+ [cytosol] + K+ [extracellular] + 3 Na+ [cytosol]
   Genes: SLC1A3 or SLC1A1 or SLC1A7
   Evidence: PMID 14530974

997. HMR_5451
   2 Na+ [extracellular] + taurine [extracellular] → 2 Na+ [cytosol] + taurine [cytosol]
   Genes: SLC6A6

998. HMR_5987
   Fe2+ [extracellular] + H+ [extracellular] → Fe2+ [cytosol] + H+ [cytosol]
   Genes: SLC11A2
   Evidence: PMID 14530970

999. HMR_5420
   Fe2+ [cytosol] → Fe2+ [mitochondria]
   Genes: SLC25A37 or SLC25A28

1000. HMR_5996
   citrate [extracellular] + 3 Na+ [extracellular] → citrate [cytosol] + 3 Na+ [cytosol]
   Genes: SLC7A6
   Evidence: PMID 12739168, 12915942

1001. HMR_6055
   thyroxine [cytosol] ⇌ thyroxine [extracellular]
   Genes: SLC16A2 or SLCO3A1
   Evidence: PMID 12883891, 12856180, 11023036, 1554704, 18021224, 4553030, 793184, 8725559, 8781017, 12739169

1002. HMR_6056
   triiodothyronine [cytosol] ⇌ triiodothyronine [extracellular]
   Genes: SLC16A2
   Evidence: PMID 12883891, 12856180, 11023036, 1554704, 18021224, 4553030, 793184, 8725559, 8781017, 12739169

1003. HMR_6059
   H+ [extracellular] + thiamin [extracellular] → H+ [cytosol] + thiamin [cytosol]
   Genes: SLC19A2
   Evidence: PMID 14770311

1004. Thiamine Transport in via Proton Antiport
   H+ [cytosol] + thiamin [extracellular] ⇌ H+ [extracellular] + thiamin [cytosol]
   Genes: SLC19A2

1005. HMR_6241
   noradrenaline [cytosol] ⇌ noradrenaline [extracellular]
   Genes: SLC29A4
   Evidence: PMID 12883891

1006. HMR_6247
   prostaglandin F2alpha [extracellular] → prostaglandin F2alpha [cytosol]
   Genes: SLCO2A1
   Evidence: PMID 12883891, 12856180, 11023036, 1554704, 18021224, 4553030, 793184, 8725559, 8781017, 12739169

1007. HMR_6250
   bilirubin-bisglucuronoside [cytosol] ⇌ bilirubin-bisglucuronoside [extracellular]
   Genes: SLC22A10
   Evidence: PMID 12883891, 12856180, 11023036, 1554704, 18021224, 4553030, 793184, 8725559, 8781017, 12739169

1008. HMR_6266
   prostaglandin D2 [extracellular] → prostaglandin D2 [cytosol]
   Genes: SLCO2A1
   Evidence: PMID 12883891, 12856180, 11023036, 1554704, 18021224, 4553030, 793184, 8725559, 8781017, 12739169

1009. HMR_6275
   ascorbate [extracellular] + 2 Na+ [extracellular] → ascorbate [cytosol] + 2 Na+ [cytosol]
   Genes: SLC23A2
   Evidence: PMID 12845532

1010. HMR_6366
   deoxyguanosine [cytosol] ⇌ deoxyguanosine [extracellular]
   Genes: SLC29A1
   Evidence: PMID 12838422, 12006583, 14747464, 16595656, 17187757, 17279066, 7479738

1011. HMR_6367
   deoxyadenosine [cytosol] ⇌ deoxyadenosine [extracellular]
   Genes: SLC29A1
   Evidence: PMID 12838422, 12006583, 14747464, 16595656, 17187757, 17279066, 7479738

1012. HMR_6368
   deoxycytidine [cytosol] ⇌ deoxycytidine [extracellular]
   Genes: SLC29A1
   Evidence: PMID 12838422, 12006583, 14747464, 16595656, 17187757, 17279066, 7479738

1013. HMR_6369
   deoxyinosine [cytosol] → deoxyinosine [extracellular]
   Genes: SLC29A1
   Evidence: PMID 12838422, 12006583, 14747464, 16595656, 17187757, 17279066, 7479738

1014. HMR_6406
   ATP [cytosol] + H2O [cytosol] + lipoic acid [extracellular] + 2 Na+ [extracellular] → ADP [cytosol] + H+ [cytosol] + lipoic acid [cytosol] + 2 Na+ [cytosol] + Pi [cytosol]
   Genes: SLC5A6
   Evidence: PMID 16415531

1015. HMR_6424
   alpha-tocotrienol [cytosol] ⇌ alpha-tocotrienol [extracellular]

1016. HMR_6439
   gamma-tocotrienol [extracellular] → gamma-tocotrienol [cytosol]

1017. HMR_6462
   gamma-tocopherol [cytosol] ⇌ gamma-tocopherol [extracellular]

1018. HMR_6474
   alpha-tocopherol [cytosol] ⇌ alpha-tocopherol [extracellular]
   Genes: NPC1L1 and SCARB1

1019. HMR_6512
   FAD [cytosol] ⇌ FAD [extracellular]
   Genes: MTREX or PHPT1 or MTMR1 or PLPP1 or TRNT1 or MTMR2 or SGPP1 or MTMR6 or PLPP2 or PLPP3
   Evidence: PMID 14977409, 17466261

1020. HMR_6516
   hydrogen-cyanide [cytosol] ⇌ hydrogen-cyanide [extracellular]

1021. HMR_7109
   benzo[a]pyrene [extracellular] → benzo[a]pyrene [cytosol]

1022. HMR_7111
   naphthalene [extracellular] → naphthalene [cytosol]

1023. HMR_7113
   aflatoxin B1 [extracellular] → aflatoxin B1 [cytosol]

1024. HMR_7115
   trichloroethene [extracellular] → trichloroethene [cytosol]

1025. HMR_7117
   bromobenzene [extracellular] → bromobenzene [cytosol]

1026. HMR_7119
   7,12-dimethylbenz[a]anthracene [extracellular] → 7,12-dimethylbenz[a]anthracene [cytosol]

1027. HMR_7121
   4-(n-nitrosomethylamino)-1-(3-pyridyl)-1-butanone [extracellular] → 4-(n-nitrosomethylamino)-1-(3-pyridyl)-1-butanone [cytosol]

1028. HMR_7123
   1-nitronaphthalene [extracellular] → 1-nitronaphthalene [cytosol]

1029. HMR_7125
   1,1-dichloroethylene [extracellular] → 1,1-dichloroethylene [cytosol]

1030. HMR_7127
   1,2-dibromoethane [extracellular] → 1,2-dibromoethane [cytosol]

1031. HMR_7568, EC 2.4.1.212
   UDP-glucuronate [cytosol] + UDP-N-acetylglucosamine [cytosol] → 2 H+ [cytosol] + hyaluronan biosynthesis, precursor 1 [extracellular] + 2 UDP [cytosol]
   Genes: HAS3 or HAS2

1032. HMR_7569, EC 2.4.1.212
   hyaluronan biosynthesis, precursor 1 [extracellular] + UDP-glucuronate [cytosol] + UDP-N-acetylglucosamine [cytosol] → 2 H+ [cytosol] + hyaluronate [extracellular] + 2 UDP [cytosol]
   Genes: HAS3 or HAS2

1033. HMR_7570
   hyaluronate [extracellular] → hyaluronate [lysosome]

1034. HMR_7645
   D-alanine [extracellular] + H+ [extracellular] → D-alanine [cytosol] + H+ [cytosol]
   Genes: SLC36A1

1035. HMR_7646
   D-alanine [cytosol] → D-alanine [peroxisome]
   Genes: SLC36A1

1036. HMR_7666
   biotin [extracellular] + H+ [extracellular] → biotin [cytosol] + H+ [cytosol]
   Genes: SLC16A1

1037. HMR_7667
   ATP [cytosol] + biotin [extracellular] + H2O [cytosol] + 2 Na+ [extracellular] → ADP [cytosol] + biotin [cytosol] + H+ [cytosol] + 2 Na+ [cytosol] + Pi [cytosol]
   Genes: SLC5A6

1038. HMR_7690
   PNP [cytosol] ⇌ PNP [extracellular]

1039. HMR_7691
   ATP [cytosol] + cAMP [cytosol] + H2O [cytosol] → ADP [cytosol] + cAMP [extracellular] + H+ [cytosol] + Pi [cytosol]
   Genes: ABCC5 or ABCC4

1040. HMR_7692
   ATP [cytosol] + cGMP [cytosol] + H2O [cytosol] → ADP [cytosol] + cGMP [extracellular] + H+ [cytosol] + Pi [cytosol]
   Genes: ABCC5 or ABCC4

1041. HMR_7735
   heme [cytosol] ⇌ heme [extracellular]
   Genes: SLC46A1
   Evidence: PMID 17129779

1042. HMR_7896
   ethanolamine [cytosol] ⇌ ethanolamine [extracellular]

1043. HMR 7898
   ITP [cytosol] ⇌ ITP [extracellular]

1044. HMR 7900
   dITP [cytosol] ⇌ dITP [extracellular]

1045. HMR_7904
   Na+ [extracellular] + selenate [extracellular] → Na+ [cytosol] + selenate [cytosol]
   Genes: SLC13A1

1046. HMR_7964
   ATP [cytosol] + estrone-glucuronide [cytosol] + H2O [cytosol] → ADP [cytosol] + estrone-glucuronide [extracellular] + H+ [cytosol] + Pi [cytosol]
   Genes: ABCC3

1047. HMR_7967
   androsterone-glucuronide [cytosol] + ATP [cytosol] + H2O [cytosol] → ADP [cytosol] + androsterone-glucuronide [extracellular] + H+ [cytosol] + Pi [cytosol]
   Genes: ABCC1

1048. HMR_7986
   16-glucuronide-estriol [cytosol] + ATP [cytosol] + H2O [cytosol] → 16-glucuronide-estriol [extracellular] + ADP [cytosol] + H+ [cytosol] + Pi [cytosol]
   Genes: ABCC1

1049. HMR_7990
   5alpha-dihydrotestosterone-glucuronide [cytosol] + ATP [cytosol] + H2O [cytosol] → 5alpha-dihydrotestosterone-glucuronide [extracellular] + ADP [cytosol] + H+ [cytosol] + Pi [cytosol]
   Genes: ABCC1

1050. HMR_8080
   3,4-dihydroxyphenylethyleneglycol [cytosol] ⇌ 3,4-dihydroxyphenylethyleneglycol [extracellular]

1051. HMR_8214
   digalactosylceramidesulfate [cytosol] ⇌ digalactosylceramidesulfate [extracellular]

1052. HMR_8225
   acetyl-CoA [cytosol] ⇌ acetyl-CoA [Golgi apparatus]
   Genes: SLC33A1

1053. HMR_8340
   L-arabinose [cytosol] ⇌ L-arabinose [extracellular]

1054. HMR_8354
   4-aminobutyrate [extracellular] + H+ [extracellular] → 4-aminobutyrate [cytosol] + H+ [cytosol]
   Genes: SLC36A1

1055. HMR 8374
   chitin-component [cytosol] ⇌ chitin-component [extracellular]

1056. HMR_8586
   maltose [cytosol] ⇌ maltose [extracellular]
   Genes: SLC2A3

1057. HMR_8612
   aquacob(III)alamin [extracellular] → aquacob(III)alamin [cytosol]

1058. HMR_8633
   ATP [cytosol] + bilirubin-monoglucuronoside [cytosol] + H2O [cytosol] → ADP [cytosol] + bilirubin-monoglucuronoside [extracellular] + H+ [cytosol] + Pi [cytosol]
   Genes: ABCC1

1059. HMR_8678
   cortisol [cytosol] ⇌ cortisol [extracellular]

1060. HMR_8846
   dehydroascorbic acid [cytosol] ⇌ dehydroascorbic acid [extracellular]
   Genes: SLC2A1

1061. HMR_8850
   ATP [cytosol] + H2O [cytosol] + testosterone glucuronide [cytosol] → ADP [cytosol] + H+ [cytosol] + Pi [cytosol] + testosterone glucuronide [extracellular]
   Genes: ABCC1

1062. HMR_8865
   16-hydroxyhexadecanoic acid [cytosol] ⇌ 16-hydroxyhexadecanoic acid [extracellular]

1063. HMR_8901
   GQ1b [cytosol] ⇌ GQ1b [extracellular]

1064. HMR_8925
   Na+ [extracellular] + NH3 [cytosol] → Na+ [cytosol] + NH3 [extracellular]
   Genes: SLC9A3 or SLC9A1

1065. HMR_8930
   ATP [cytosol] + H2O [cytosol] + 2 Na+ [extracellular] + pantothenate [extracellular] → ADP [cytosol] + H+ [cytosol] + 2 Na+ [cytosol] + pantothenate [cytosol] + Pi [cytosol]
   Genes: SLC5A6

1066. HMR_9173
   XTP [cytosol] ⇌ XTP [extracellular]

1067. HMR_9183
   ADP-glucose [cytosol] ⇌ ADP-glucose [extracellular]

1068. HMR 9184
   ADP-mannose [cytosol] ⇌ ADP-mannose [extracellular]

1069. HMR 9188
   hyodeoxycholate [cytosol] ⇌ hyodeoxycholate [extracellular]

1070. HMR_9192
   adrenaline [cytosol] ⇌ adrenaline [extracellular]
   Genes: SLC29A4

1071. HMR_9607
   2 Na+ [extracellular] + pantothenate [extracellular] → 2 Na+ [cytosol] + pantothenate [cytosol]
   Genes: SLC5A6

1072. HMR 9608
   lipoic acid [extracellular] + 2 Na+ [extracellular] → lipoic acid [cytosol] + 2 Na+ [cytosol]
   Genes: SLC5A6

1073. HMR 9609
   biotin [extracellular] + 2 Na+ [extracellular] → biotin [cytosol] + 2 Na+ [cytosol]
   Genes: SLC5A6

1074. HMR 9639
   alloxan [cytosol] ⇌ alloxan [extracellular]

1075. HMR_9650
   coproporphyrin III [cytosol] ⇌ coproporphyrin III [extracellular]

1076. HMR_4312
   D-glucitol [cytosol] ⇌ D-glucitol [extracellular]
   Genes: ARCN1 or COPE or COPA or COPB1 or COPG2 or COPG1 or COPB2

1077. HMR 9019
   CDP [cytosol] → CDP [mitochondria]

1078. HMR_0446
   glycerol [cytosol] ⇌ glycerol [mitochondria]
   Evidence: PMID 9124577

1079. HMR_0578
   acyl-CoA pool [cytosol] → acyl-CoA pool [mitochondria]
   Evidence: PMID 1550861

1080. HMR 0962
   5(S)-HPETE [cytosol] ⇌ 5(S)-HPETE [mitochondria]

1081. HMR_1145
   5-oxo-6-trans-LTB4 [cytosol] ⇌ 5-oxo-6-trans-LTB4 [mitochondria]

1082. HMR 1243
   20-COOH-10,11-dihydro-LTB4 [cytosol] ⇌ 20-COOH-10,11-dihydro-LTB4 [mitochondria]

1083. HMR_2116
   vitamin D3 [cytosol] + H+ [inner mitochondria] → H+ [mitochondria] + vitamin D3 [mitochondria]
   Genes: FOSL1

1084. HMR_3762
   2-methyl-3-oxopropanoate [cytosol] ⇌ 2-methyl-3-oxopropanoate [mitochondria]

1085. HMR_3818
   L-glutamate 5-semialdehyde [cytosol] ⇌ L-glutamate 5-semialdehyde [mitochondria]

1086. HMR_3971
   fumarate [cytosol] + Pi [mitochondria] → fumarate [mitochondria] + Pi [cytosol]
   Genes: SLC25A10

1087. HMR 4266
   nicotinamide D-ribonucleotide [cytosol] ⇌ nicotinamide D-ribonucleotide [mitochondria]

1088. HMR_4720
   pantetheine [cytosol] ⇌ pantetheine [mitochondria]

1089. HMR_4729
   N-pantothenoylcysteine [cytosol] ⇌ N-pantothenoylcysteine [mitochondria]

1090. HMR_4743
   5-aminolevulinate [cytosol] ⇌ 5-aminolevulinate [mitochondria]

1091. HMR_4754
   protoporphyrinogen IX [cytosol] → protoporphyrinogen IX [mitochondria]
   Genes: ABCB6

1092. HMR 4756
   protoporphyrin [cytosol] ⇌ protoporphyrin [mitochondria]
   Genes: ABCB6

1093. HMR_4760
   heme [cytosol] ⇌ heme [mitochondria]
   Genes: ABCB6
   Evidence: PMID 17785948

1094. HMR_4843
   GDP [cytosol] + GTP [mitochondria] ⇌ GDP [mitochondria] + GTP [cytosol]
   Genes: ALDH1A3
   Evidence: PMID 11078702

1095. HMR_4870
   malonate [cytosol] + Pi [mitochondria] → malonate [mitochondria] + Pi [cytosol]
   Genes: SLC25A10
   Evidence: PMID 14598172, 10585886, 4424886, 4441366, 5099217, 8329439

1096. HMR_4914
   CoA [cytosol] ⇌ CoA [mitochondria]
   Genes: SLC25A16
   Evidence: PMID 14598172

1097. HMR_4979
   thymine [cytosol] → thymine [mitochondria]
   Evidence: PMID 12838422, 168203, 3728675, 8438778, 12006583, 14747464, 16595656, 17187757, 17279066, 6778226, 7479738, 7419607, 1260500

1098. HMR_4997
   deoxyguanosine [cytosol] → deoxyguanosine [mitochondria]
   Genes: SLC29A1
   Evidence: PMID 12006583, 16595656, 17187757, 3566277

1099. HMR_5022
   NH4+ [cytosol] ⇌ NH4+ [mitochondria]
   Genes: RHAG

1100. HMR_5033
   thymidine [cytosol] ⇌ thymidine [mitochondria]
   Genes: SLC29A1
   Evidence: PMID 12838422, 12006583, 14747464, 16595656, 17187757, 17279066, 7479738

1101. HMR_5036
   guanosine [mitochondria] → guanosine [cytosol]
   Genes: SLC29A1
   Evidence: PMID 12838422, 12006583, 14747464, 16595656, 17187757, 17279066, 7479738

1102. HMR_5037
   guanosine [cytosol] ⇌ guanosine [extracellular]
   Genes: SLC29A1
   Evidence: PMID 12838422, 12006583, 14747464, 16595656, 17187757, 17279066, 7479738

1103. HMR_7729
   guanosine [cytosol] ⇌ guanosine [lysosome]
   Genes: SLC29A3

1104. HMR_5043
   Pi [cytosol] + H+ [inner mitochondria] → H+ [mitochondria] + Pi [mitochondria]
   Genes: SLC25A3
   Evidence: PMID 14598172, 18406340, 2670944, 8132483

1105. HMR_5222
   mitoApo-[ACP] [cytosol] → mitoApo-[ACP] [mitochondria]

1106. HMR_6328
   ADP [cytosol] + ATP [mitochondria] ⇌ ADP [mitochondria] + ATP [cytosol]
   Genes: SLC25A5 or SLC25A4 or ENSG00000169100
   Evidence: PMID 1459, 18406340, 8132483, 14598172

1107. HMR_6338
   ATP [mitochondria] + dATP [cytosol] → ATP [cytosol] + dATP [mitochondria]
   Genes: SLC25A19
   Evidence: PMID 14598172

1108. HMR_6339
   ATP [mitochondria] + dGTP [cytosol] → ATP [cytosol] + dGTP [mitochondria]
   Genes: SLC25A19
   Evidence: PMID 14598172

1109. HMR_6340
   ATP [mitochondria] + dUTP [cytosol] → ATP [cytosol] + dUTP [mitochondria]
   Genes: SLC25A19
   Evidence: PMID 14598172

1110. HMR_6341
   ADP [mitochondria] + dATP [cytosol] → ADP [cytosol] + dATP [mitochondria]
   Genes: SLC25A19
   Evidence: PMID 14598172

1111. HMR_6342
   ADP [mitochondria] + dGTP [cytosol] → ADP [cytosol] + dGTP [mitochondria]
   Genes: SLC25A19
   Evidence: PMID 14598172

1112. HMR_6343
   ADP [mitochondria] + dUTP [cytosol] → ADP [cytosol] + dUTP [mitochondria]
   Genes: SLC25A19
   Evidence: PMID 14598172

1113. HMR_6431
   13-carboxy-alpha-tocotrienol [cytosol] → 13-carboxy-alpha-tocotrienol [mitochondria]

1114. HMR_6438
   3-carboxy-alpha-chromanol [cytosol] ⇌ 3-carboxy-alpha-chromanol [mitochondria]

1115. HMR_6446
   13-carboxy-gamma-tocotrienol [cytosol] → 13-carboxy-gamma-tocotrienol [mitochondria]

1116. HMR_6454
   gamma-carboxyethyl-hydroxychroman [mitochondria] → gamma-carboxyethyl-hydroxychroman [cytosol]

1117. HMR_6469
   13-carboxy-gamma-tocopherol [cytosol] → 13-carboxy-gamma-tocopherol [mitochondria]

1118. HMR_6481
   13-carboxy-alpha-tocopherol [cytosol] → 13-carboxy-alpha-tocopherol [mitochondria]

1119. HMR_6902
   all-trans-decaprenyl-diphosphate [cytosol] ⇌ all-trans-decaprenyl-diphosphate [mitochondria]

1120. HMR_7638
   H+ [cytosol] → H+ [mitochondria]
   Genes: SLC25A14 or SLC25A27

1121. HMR_7708
   glyoxalate [cytosol] ⇌ glyoxalate [mitochondria]

1122. HMR_7719
   uridine [cytosol] ⇌ uridine [mitochondria]
   Genes: SLC29A1

1123. HMR_7723
   cytidine [cytosol] ⇌ cytidine [mitochondria]
   Genes: SLC29A1

1124. HMR 7757
   succinyl-CoA [cytosol] + H+ [inner mitochondria] → H+ [mitochondria] + succinyl-CoA [mitochondria]
   Genes: DBI

1125. HMR 7758
   choloyl-CoA [cytosol] + H+ [inner mitochondria] → choloyl-CoA [mitochondria] + H+ [mitochondria]
   Genes: DBI

1126. HMR_7769
   SAH [cytosol] + SAM [mitochondria] ⇌ SAH [mitochondria] + SAM [cytosol]
   Genes: SLC25A26
   Evidence: PMID 14674884

1127. HMR_7833
   ATP [mitochondria] + dTTP [cytosol] → ATP [cytosol] + dTTP [mitochondria]
   Genes: SLC25A19

1128. HMR_7834
   ADP [mitochondria] + dTTP [cytosol] → ADP [cytosol] + dTTP [mitochondria]
   Genes: SLC25A19

1129. HMR_7845
   ADP [mitochondria] + dCTP [cytosol] → ADP [cytosol] + dCTP [mitochondria]
   Genes: SLC25A19

1130. HMR_7846
   ATP [mitochondria] + dCTP [cytosol] → ATP [cytosol] + dCTP [mitochondria]
   Genes: SLC25A19

1131. HMR_8009
   calcidiol [cytosol] ⇌ calcidiol [mitochondria]

1132. HMR_8356
   acetaldehyde [cytosol] ⇌ acetaldehyde [mitochondria]

1133. HMR_8475
   deoxycytidine [cytosol] ⇌ deoxycytidine [mitochondria]
   Genes: SLC29A1
   Evidence: PMID 12838422, 12006583, 14747464, 16595656, 17187757, 17279066, 7479738

1134. HMR 8505
   lactaldehyde [cytosol] ⇌ lactaldehyde [mitochondria]

1135. HMR 8510
   (R)-S-lactoylglutathione [cytosol] ⇌ (R)-S-lactoylglutathione [mitochondria]

1136. HMR_8562
   indole-3-acetaldehyde [cytosol] ⇌ indole-3-acetaldehyde [mitochondria]

1137. HMR_8614
   cob(II)alamin [cytosol] → cob(II)alamin [mitochondria]
   Genes: ENSG00000151611

1138. HMR 8776
   hydroxypyruvate [cytosol] ⇌ hydroxypyruvate [mitochondria]

1139. HMR_1144
   5-oxo-6-trans-LTB4 [cytosol] ⇌ 5-oxo-6-trans-LTB4 [peroxisome]

1140. HMR 1242
   20-COOH-10,11-dihydro-LTB4 [cytosol] ⇌ 20-COOH-10,11-dihydro-LTB4 [peroxisome]

1141. HMR_1286
   leukotriene E4 [cytosol] → leukotriene E4 [peroxisome]

1142. HMR_1443
   (R)-mevalonate [cytosol] ⇌ (R)-mevalonate [peroxisome]
   Genes: SLC16A1
   Evidence: PMID 17180682

1143. HMR_2407
   (6Z,9Z,12Z,15Z,18Z)-tetracosapentaenoyl-CoA [cytosol] ⇌ (6Z,9Z,12Z,15Z,18Z)-tetracosapentaenoyl-CoA [peroxisome]
   Genes: ABCD1

1144. HMR_2509
   (6Z,9Z,12Z,15Z,18Z,21Z)-tetracosahexaenoyl-CoA [cytosol] ⇌ (6Z,9Z,12Z,15Z,18Z,21Z)-tetracosahexaenoyl-CoA [peroxisome]
   Genes: ABCD1

1145. HMR_3008
   ATP [cytosol] + H2O [cytosol] + propanoyl-CoA [cytosol] → ADP [cytosol] + H+ [cytosol] + Pi [cytosol] + propanoyl-CoA [peroxisome]
   Genes: IDH3G or PDZD4 or ABCD1 or SLC6A8 or SSR4 or BCAP31 or PLXNB3 or L1CAM
   Evidence: PMID 18619829

1146. HMR_3017
   (13Z)-eicosenoyl-CoA [cytosol] + ATP [cytosol] + H2O [cytosol] → (13Z)-eicosenoyl-CoA [peroxisome] + ADP [cytosol] + H+ [cytosol] + Pi [cytosol]
   Genes: IDH3G or PDZD4 or ABCD1 or SLC6A8 or SSR4 or BCAP31 or PLXNB3 or L1CAM
   Evidence: PMID 18619829

1147. HMR 3018
   tricosanoyl-CoA [cytosol] ⇌ tricosanoyl-CoA [peroxisome]
   Genes: ABCD1

1148. HMR_3020
   (15Z)-tetracosenoyl-CoA [cytosol] → (15Z)-tetracosenoyl-CoA [peroxisome]
   Genes: ABCD1

1149. HMR 3021
   12,15,18,21-tetracosatetraenoyl-CoA [cytosol] ⇌ 12,15,18,21-tetracosatetraenoyl-CoA [peroxisome]
   Genes: ABCD1

1150. HMR_3022
   hexacosanoyl-CoA [cytosol] ⇌ hexacosanoyl-CoA [peroxisome]
   Genes: ABCD1
   Evidence: PMID 18757502

1151. HMR 3023
   hexacosenoyl-CoA [cytosol] → hexacosenoyl-CoA [peroxisome]
   Genes: ABCD1

1152. HMR_3024
   (9Z,12Z,15Z,18Z,21Z)-tetracosapentaenoyl-CoA [cytosol] ⇌ (9Z,12Z,15Z,18Z,21Z)-tetracosapentaenoyl-CoA [peroxisome]
   Genes: ABCD1

1153. HMR_3025
   (9Z,12Z,15Z,18Z)-tetracosatetraenoyl-CoA [cytosol] ⇌ (9Z,12Z,15Z,18Z)-tetracosatetraenoyl-CoA [peroxisome]
   Genes: ABCD1

1154. HMR_3473
   AMP [peroxisome] + ATP [cytosol] → AMP [cytosol] + ATP [peroxisome]
   Genes: SLC25A17
   Evidence: PMID 16756494, 9874197, 12445829, 14598172, 18406340, 9759482

1155. HMR_4393
   DHAP [cytosol] ⇌ DHAP [peroxisome]
   Evidence: PMID 17045662

1156. HMR_4900
   O2 [cytosol] ⇌ O2 [peroxisome]

1157. HMR_4908
   ADP [cytosol] + ATP [peroxisome] ⇌ ADP [peroxisome] + ATP [cytosol]
   Genes: NME1-NME2 or NME3 or NME4 or NME7 or NME6 or NME1 or NME2
   Evidence: PMID 1459, 18406340, 8132483, 14598172

1158. HMR_7590
   acylglycerone-phosphate [cytosol] ⇌ acylglycerone-phosphate [peroxisome]

1159. HMR_7596
   alkyl-glycerone-3-phosphate [cytosol] ⇌ alkyl-glycerone-3-phosphate [peroxisome]

1160. HMR_8414
   O2- [cytosol] ⇌ O2- [peroxisome]

1161. HMR_8756
   ethanol [cytosol] ⇌ ethanol [peroxisome]

1162. HMR_4274
   deamido-NAD [cytosol] ⇌ deamido-NAD [nucleus]

1163. HMR_4277
   NH3 [cytosol] ⇌ NH3 [nucleus]

1164. HMR_4535
   CMP-N-acetylneuraminate [cytosol] ⇌ CMP-N-acetylneuraminate [nucleus]
   Genes: SLC35A1

1165. HMR 6617
   thioredoxin [cytosol] ⇌ thioredoxin [nucleus]

1166. HMR 6619
   oxidized thioredoxin [cytosol] ⇌ oxidized thioredoxin [nucleus]

1167. HMR_7653
   5-pp-inspP5 [cytosol] ⇌ 5-pp-inspP5 [nucleus]

1168. HMR_7664
   biocytin [cytosol] ⇌ biocytin [nucleus]

1169. HMR_7765
   SAM [cytosol] ⇌ SAM [nucleus]

1170. HMR_7792
   GTP [cytosol] ⇌ GTP [nucleus]

1171. HMR_7796
   UTP [cytosol] ⇌ UTP [nucleus]
   Genes: (NUP160 and NUP133 and NUP37 and NUP98 and NUP107 and NUP43 and NUP85) or NUP50 or NUP188 or NUP93 or NUP88 or NUP155 or NUP153 or NUP214 or NUP42 or NUP54 or NUP58 or RANBP2 or NUP205 or NUP35 or NUP62 or LENG9

1172. HMR_8024
   [protein]-L-lysine [cytosol] ⇌ [protein]-L-lysine [nucleus]

Subsystem: Transport reactions